One subsystem of Gut microbiome atlas model msp_0710, a genome-scale metabolic model of [Bacteroides] sp. CAG:927 (metagenomic species pangenome msp_0710): 17 reactions.
The model file names no subsystems; reactions are grouped by the subsystem or pathway that their identifiers have in BiGG, VMH, KEGG or MetaCyc, so a group may be only a fragment of its pathway.

1. UDPglucose 4-epimerase, EC 5.1.3.2
   UDP-glucose <-> UDP-galactose  (cytosol)

2. UDP-D-galactopyranose furanomutase, EC 5.4.99.9
   UDP-galactose <-> UDP-D-galacto-1,4-furanose  (cytosol)

3. Galactosylglycerol galactohydrolase, EC 3.2.1.22
   H2O + Galactosylglycerol -> Glycerol + Galactose  (cytosol)

4. ATP:D-galactose 1-phosphotransferase, EC 2.7.1.6
   ATP + Galactose -> ADP + D-Galactose 1-phosphate  (cytosol)

5. 1-alpha-D-Galactosyl-myo-inositol galactohydrolase, EC 3.2.1.22
   H2O + Galactinol -> Galactose + L-Inositol  (cytosol)

6. Epimelibiose galactohydrolase, EC 3.2.1.22
   H2O + Epimelibiose -> Galactose + D-Mannose  (cytosol)

7. Melibiitol galactohydrolase, EC 3.2.1.22
   H2O + Melibiitol -> Galactose + Sorbitol  (cytosol)

8. ATP:D-tagatose-6-phosphate 1-phosphotransferase, EC 2.7.1.11, 2.7.1.144, 2.7.1.145, 2.7.1.56
   ATP + D-Tagatose 6-phosphate -> ADP + D-Tagatose 1,6-biphosphate  (cytosol)

9. D-Tagatose 1,6-bisphosphate triosephosphate lyase, EC 4.1.2.40
   D-Tagatose 1,6-biphosphate <-> Glycerone-phosphate + Glyceraldehyde3-phosphate  (cytosol)

10. ITP:D-Tagatose 6-phosphate 1-phosphotransferase, EC 2.7.1.11
   ITP + D-Tagatose 6-phosphate <-> IDP + D-Tagatose 1,6-biphosphate  (cytosol)

11. CTP:D-Tagatose 6-phosphate 1-phosphotransferase, EC 2.7.1.11
   CTP + D-Tagatose 6-phosphate -> CDP + D-Tagatose 1,6-biphosphate  (cytosol)

12. UTP:D-Tagatose 6-phosphate 1-phosphotransferase, EC 2.7.1.11
   UTP + D-Tagatose 6-phosphate -> UDP + D-Tagatose 1,6-biphosphate  (cytosol)

13. a-galactosidase (stachyose), EC 3.2.1.22
   H2O + Stachyose -> Galactose + Melitose  (cytosol)

14. Raffinose galactohydrolase, EC 3.2.1.22
   H2O + Melitose -> Sucrose + Galactose  (cytosol)

15. alpha-D-Glucoside glucohydrolase, EC 3.2.1.20, 3.2.1.26, 3.2.1.48
   H2O + Sucrose -> D-Glucose + D-Fructose  (cytosol)

16. rxn03838, EC 3.2.1.22
   H2O + Manninotriose -> Galactose + Melibiose  (cytosol)

17. alpha-D-Glucoside glucohydrolase, EC 3.2.1.20, 3.2.1.22
   H2O + Melibiose -> D-Glucose + Galactose  (cytosol)

Subsystem: Galactose metabolism